2-Oxocarboxylic acid metabolism - Liolophura japonica (common chiton)
KEGG pathway ljp01210
Organism: Liolophura japonica (common chiton) (Eukaryotes > Animals > other Protostomes > Mollusks)
Derived from the reference map by orthology, which does not show that the pathway is active here.
Only part of this genome's gene assignments is listed here.
Class: Pathway map

2-Oxocarboxylic acids, also called 2-oxo acids and alpha-keto acids, are the most elementary set of metabolites that includes pyruvate (2-oxopropanoate), 2-oxobutanoate, oxaloacetate (2-oxosuccinate) and 2-oxoglutarate. This diagram illustrates the architecture of chain extension and modification reaction modules for 2-oxocarboxylic acids. The chain extension module RM001 is a tricarboxylic pathway where acetyl-CoA derived carbon is used to extend the chain length by one. The chain modification modules RM002 (including RM032) and RM033, together with a reductive amination step (RC00006 or RC00036), generate basic and branched-chain amino acids, respectively. The modification module RM030 is used in the biosynthesis of glucosinolates, a class of plant secondary metabolites, for conversion to oxime followed by addition of thio-glucose moiety. Furthermore, the chain extension from 2-oxoadipate to 2-oxosuberate is followed by coenzyme B biosynthesis in methonogenic archaea.

## Citrate cycle, first carbon oxidation, oxaloacetate => 2-oxoglutarate (module M00010, complete in this genome)
1) Oxaloacetate + Acetyl-CoA => Citrate. Citrate + CoA <=> Acetyl-CoA + H2O + Oxaloacetate (R00351, EC 2.3.3.1). Catalysed by citrate synthase: 135478063.
2) Citrate => Isocitrate. Reaction R01325 then R01900 or R01324.
3) Isocitrate => 2-Oxoglutarate. Isocitrate + NAD+ <=> 2-Oxoglutarate + CO2 + NADH + H+ (R00709, EC 1.1.1.41). Catalysed by isocitrate dehydrogenase (NAD+): 135480817.

## Further reactions
- 3-Methyl-2-oxobutanoic acid <=> L-Valine. L-Valine + 2-Oxoglutarate <=> 3-Methyl-2-oxobutanoic acid + L-Glutamate (R01214, EC 2.6.1.42). Catalysed by branched-chain amino acid aminotransferase: 135468612.
- (S)-3-Methyl-2-oxopentanoic acid <=> L-Isoleucine. L-Isoleucine + 2-Oxoglutarate <=> (S)-3-Methyl-2-oxopentanoic acid + L-Glutamate (R02199, EC 2.6.1.42). Catalysed by branched-chain amino acid aminotransferase: 135468612.
- L-Glutamate => N-Acetyl-L-glutamate. Acetyl-CoA + L-Glutamate <=> CoA + N-Acetyl-L-glutamate (R00259, EC 2.3.1.1). Catalysed by N-acetylglutamate synthase: 135464613.
- N-Acetylornithine => L-Ornithine. N-Acetylornithine + H2O <=> Acetate + L-Ornithine (R00669, EC 3.5.1.14). Catalysed by aminoacylase: 135474682, 135474751.
- 2-Oxoglutarate <=> L-Glutamate. L-Alanine + 2-Oxoglutarate <=> Pyruvate + L-Glutamate (R00258, EC 2.6.1.2). Catalysed by alanine transaminase: 135474775.
- Links 2-Oxoglutarate + L-Phenylalanine and L-Glutamate + Phenylpyruvate. L-Phenylalanine + 2-Oxoglutarate <=> Phenylpyruvate + L-Glutamate (R00694, EC 2.6.1.1). Catalysed by aspartate aminotransferase, cytoplasmic: 135466724, 135468862; aspartate aminotransferase, mitochondrial: 135474667.
- Links 2-Oxoglutarate + L-Tyrosine and L-Glutamate + 3-(4-Hydroxyphenyl)pyruvate. L-Tyrosine + 2-Oxoglutarate <=> 3-(4-Hydroxyphenyl)pyruvate + L-Glutamate (R00734, EC 2.6.1.1). Catalysed by aspartate aminotransferase, cytoplasmic: 135466724, 135468862; aspartate aminotransferase, mitochondrial: 135474667.
- 2-Oxoglutarate => Succinyl-CoA. 2-Oxoglutarate + CoA + NAD+ <=> Succinyl-CoA + CO2 + NADH + H+ (R08549, EC 1.2.1.105). Catalysed by 2-oxoglutarate dehydrogenase E1 component: 135462062; dihydrolipoyl dehydrogenase: 135471795; 2-oxoglutarate dehydrogenase E2 component (dihydrolipoamide succinyltransferase): 135467826.
- 2-Oxoadipate => Glutaryl-CoA. 2-Oxoadipate + CoA + NAD+ <=> Glutaryl-CoA + CO2 + NADH + H+ (R01933, EC 1.2.1.-). Catalysed by dihydrolipoyl dehydrogenase: 135471795; 2-oxoglutarate dehydrogenase E2 component (dihydrolipoamide succinyltransferase): 135467826; 2-oxoadipate dehydrogenase E1 component: 135474949.
- 2-Oxoadipate <=> L-2-Aminoadipate. L-2-Aminoadipate + 2-Oxoglutarate <=> 2-Oxoadipate + L-Glutamate (R01939, EC 2.6.1.39). Catalysed by kynurenine/2-aminoadipate aminotransferase: 135471089.
- Pyruvate => Acetyl-CoA. Pyruvate + CoA + NAD+ <=> Acetyl-CoA + CO2 + NADH + H+ (R00209, EC 1.2.1.104). Catalysed by pyruvate dehydrogenase E1 component subunit alpha: 135472688; pyruvate dehydrogenase E1 component subunit beta: 135469578; dihydrolipoyl dehydrogenase: 135471795; pyruvate dehydrogenase E2 component (dihydrolipoyllysine-residue acetyltransferase): 135463619.
- 3-Methyl-2-oxobutanoic acid => 2-Methylpropanoyl-CoA. 3-Methyl-2-oxobutanoic acid + CoA + NAD+ <=> 2-Methylpropanoyl-CoA + CO2 + NADH + H+ (R01210, EC 1.2.1.25). Catalysed by 2-oxoisovalerate dehydrogenase E1 component subunit alpha: 135469395; 2-oxoisovalerate dehydrogenase E1 component subunit beta: 135468496; dihydrolipoyl dehydrogenase: 135471795; 2-oxoisovalerate dehydrogenase E2 component (dihydrolipoyl transacylase): 135469952.
- 2-Oxobutanoate <=> (S)-2-Aminobutanoate. (S)-2-Aminobutanoate + 2-Oxoglutarate <=> 2-Oxobutanoate + L-Glutamate (R10991, EC 2.6.1.42). Catalysed by branched-chain amino acid aminotransferase: 135468612.
- 2-Oxobutanoate <=> (S)-2-Aminobutanoate. L-Alanine + 2-Oxobutanoate <=> Pyruvate + (S)-2-Aminobutanoate (R10992, EC 2.6.1.44). Catalysed by alanine-glyoxylate transaminase / (R)-3-amino-2-methylpropionate-pyruvate transaminase: 135465659.
- (S)-3-Methyl-2-oxopentanoic acid => (S)-2-Methylbutanoyl-CoA. (S)-3-Methyl-2-oxopentanoic acid + CoA + NAD+ <=> (S)-2-Methylbutanoyl-CoA + CO2 + NADH + H+ (R03171, EC 1.2.1.25). Catalysed by 2-oxoisovalerate dehydrogenase E1 component subunit alpha: 135469395; 2-oxoisovalerate dehydrogenase E1 component subunit beta: 135468496; dihydrolipoyl dehydrogenase: 135471795; 2-oxoisovalerate dehydrogenase E2 component (dihydrolipoyl transacylase): 135469952.
- Oxaloacetate <=> L-Aspartate. L-Aspartate + 2-Oxoglutarate <=> Oxaloacetate + L-Glutamate (R00355, EC 2.6.1.1). Catalysed by aspartate aminotransferase, cytoplasmic: 135466724, 135468862; aspartate aminotransferase, mitochondrial: 135474667.
- 4-Methyl-2-oxopentanoate <=> L-Leucine. L-Leucine + 2-Oxoglutarate <=> 4-Methyl-2-oxopentanoate + L-Glutamate (R01090, EC 2.6.1.42). Catalysed by branched-chain amino acid aminotransferase: 135468612.
- 4-Methyl-2-oxopentanoate => 3-Methylbutanoyl-CoA. 4-Methyl-2-oxopentanoate + CoA + NAD+ <=> 3-Methylbutanoyl-CoA + CO2 + NADH + H+ (R01651, EC 1.2.1.25). Catalysed by 2-oxoisovalerate dehydrogenase E1 component subunit alpha: 135469395; 2-oxoisovalerate dehydrogenase E1 component subunit beta: 135468496; dihydrolipoyl dehydrogenase: 135471795; 2-oxoisovalerate dehydrogenase E2 component (dihydrolipoyl transacylase): 135469952.
- L-Alanine <=> Pyruvate. L-Alanine + Glyoxylate <=> Pyruvate + Glycine (R00369, EC 2.6.1.44). Catalysed by alanine-glyoxylate transaminase / (R)-3-amino-2-methylpropionate-pyruvate transaminase: 135465659; alanine-glyoxylate transaminase / serine-glyoxylate transaminase / serine-pyruvate transaminase: 135474723.
- Links 2-Oxo-5-methylthiopentanoic acid and Homomethionine. 2-Oxo-5-methylthiopentanoic acid + L-Amino acid <=> Homomethionine + 2-Oxo acid (R08622, EC 2.6.1.-). Catalysed by branched-chain amino acid aminotransferase: 135468612.
- Links 2-Oxo-6-methylthiohexanoic acid and Dihomomethionine. 2-Oxo-6-methylthiohexanoic acid + L-Amino acid <=> Dihomomethionine + 2-Oxo acid (R08626, EC 2.6.1.-). Catalysed by branched-chain amino acid aminotransferase: 135468612.

## Other genes on the map
- 135471836: pyruvate dehydrogenase (NADP+) [K21682; EC 1.2.1.51]

## Modules complete in this genome
- Lysine degradation, lysine => saccharopine => acetoacetyl-CoA (M00032)
- Citrate cycle, first carbon oxidation, oxaloacetate => 2-oxoglutarate (M00010)
- Citrate cycle, second carbon oxidation, 2-oxoglutarate => oxaloacetate (M00011)
- Pyruvate oxidation, pyruvate => acetyl-CoA (M00307)
